Organism: Saccharomyces cerevisiae S288C
Source: YMDB

## Reactions of these enzymes among the pathway's metabolites
1. PA(15:1(9Z)/15:1(11Z)) + Hydrogen Ion + Cytidine triphosphate => Pyrophosphate + CDP-DG(15:1(9Z)/15:1(11Z)); enzyme: Phosphatidate cytidylyltransferase (CDS1), Phosphatidate cytidylyltransferase, mitochondrial (TAM41)
2. CDP-DG(15:1(9Z)/15:1(11Z)) + Glycerol 3-phosphate => PGP(15:1(9Z)/15:1(11Z)) + Hydrogen Ion + Cytidine monophosphate; enzyme: CDP-diacylglycerol--glycerol-3-phosphate 3-phosphatidyltransferase (PGS1)
3. PGP(15:1(9Z)/15:1(11Z)) + Water => Phosphate + PG(15:1(9Z)/15:1(11Z)); enzyme: Phosphatidylglycerophosphatase GEP4, mitochondrial (GEP4)
4. PG(15:1(9Z)/15:1(11Z)) + CDP-DG(16:1(9Z)/18:1(11Z)) => Cytidine monophosphate + Hydrogen Ion + CL(15:1(9Z)/15:1(11Z)/16:1(9Z)/18:1(11Z)); enzyme: Cardiolipin synthase (CRD1)
5. CL(15:1(9Z)/15:1(11Z)/16:1(9Z)/18:1(11Z)) => 1-MLCL(0:0/16:0/16:0/16:0); enzyme: Cld1p (N1P9W4)
6. 2-MLCL(16:0/16:0/16:0/0:0) => CL(15:1(9Z)/15:1(11Z)/16:1(9Z)/18:1(11Z)); enzyme: Taz1p (N1NWI7)

## Proteins
Probable 1-acyl-sn-glycerol-3-phosphate acyltransferase (SLC1, YDL052C, P33333); Glycerol-3-phosphate O-acyltransferase 1 (GPT1, YBL011W, P32784); Glycerol-3-phosphate O-acyltransferase 2 (GPT2, YKR067W, P36148); Lysophospholipid acyltransferase (ALE1, YOR175C, Q08548); CDP-diacylglycerol--glycerol-3-phosphate 3-phosphatidyltransferase (PGS1, YCL004W, P25578); Phosphatidate cytidylyltransferase (CDS1, YBR029C, P38221); Cardiolipin synthase (CRD1, YDL142C, Q07560); Lipase 5 (TGL5, YOR081C, Q12043); Lipase 4 (TGL4, YKR089C, P36165); Phosphatidylglycerophosphatase GEP4, mitochondrial (GEP4, YHR100C, P38812); Taz1p (N1NWI7); Cld1p (N1P9W4); Mitochondrial distribution and morphology protein 35 (MDM35, YKL053C-A, O60200); Mitochondrial distribution and morphology protein 10 (MDM10, YAL010C, P18409); Maintenance of mitochondrial morphology protein 1 (MMM1, YLL006W, P41800); Mitochondrial distribution and morphology protein 34 (MDM34, YGL219C, P53083); Phosphatidate cytidylyltransferase, mitochondrial (TAM41, YGR046W, P53230); Protein UPS1, mitochondrial (UPS1, YLR193C, Q05776); Lysophosphatidic acid:oleoyl-CoA acyltransferase 1 (LOA1, YPR139C, Q06508); Mitochondrial distribution and morphology protein 12 (MDM12, YOL009C, Q92328)

## Metabolites
Coenzyme A; Glycerol 3-phosphate; Pyrophosphate; LPA(16:0/0:0); Cytidine triphosphate; Palmityl-CoA; Dihydroxyacetone phosphate; Cytidine monophosphate; NADPH; NADP; hexadec-2-enoyl-CoA; palmitoyl-CoA; hydron; water; phosphate; PA(16:0/16:1(9Z)); CL(15:1(9Z)/15:1(11Z)/16:1(9Z)/18:1(11Z)); 1-MLCL(0:0/16:0/16:0/16:0); 2-MLCL(16:0/16:0/16:0/0:0); CDP-DG(15:1(9Z)/15:1(11Z)); CDP-DG(16:1(9Z)/18:1(11Z)); PA(15:1(9Z)/15:1(11Z)); PGP(15:1(9Z)/15:1(11Z)); PG(15:1(9Z)/15:1(11Z)); Glycerone phosphate

Pathway: Cardiolipin Biosynthesis CL(15:1(9Z)/15:1(11Z)/16:1(9Z)/18:1(11Z)) (PW012155)